Pyrimidine metabolism in Toxoplasma gondii ME49
Subsystem of Model Exported from COBRA Toolbox (BioSystemsUM/merlinv4_paper), a genome-scale metabolic model of Toxoplasma gondii ME49. It holds 79 reactions and 61 genes.

1. ATP:2'-deoxy-5-hydroxymethylcytidine-5'-diphosphate phosphotransferase
   ATP + 2'-Deoxy-5-hydroxymethylcytidine-5'-diphosphate => ADP + 2'-Deoxy-5-hydroxymethylcytidine-5'-triphosphate  (unknownCompartment1)
   Genes: TGME49_269035 or TGME49_295350 or TGME49_202210
   Note: Included by getKEGGModelForOrganism (using HMMs)

2. UDP phosphohydrolase
   H2O + UDP <=> Orthophosphate + UMP  (unknownCompartment1)
   Genes: TGME49_307800 or TGME49_259960 or TGME49_278882 or TGME49_225290 or TGME49_310810
   Note: Included by getKEGGModelForOrganism (using HMMs)

3. ATP:UMP phosphotransferase
   ATP + UMP <=> ADP + UDP  (unknownCompartment1)
   Genes: TGME49_307603 or TGME49_227090 or TGME49_224900 or TGME49_288320 or TGME49_257740 or TGME49_281970 or TGME49_306970
   Note: Included by getKEGGModelForOrganism (using HMMs)

4. UDP-glucose glucophosphohydrolase
   H2O + UDP-glucose <=> D-Glucose 1-phosphate + UMP  (unknownCompartment1)
   Genes: TGME49_208710
   Note: Included by getKEGGModelForOrganism (using HMMs)

5. Uridine triphosphate pyrophosphohydrolase
   H2O + UTP <=> Diphosphate + UMP  (unknownCompartment1)
   Genes: TGME49_208710
   Note: Included by getKEGGModelForOrganism (using HMMs)

6. uridine 5'-monophosphate phosphohydrolase
   H2O + UMP <=> Orthophosphate + Uridine  (unknownCompartment1)
   Genes: TGME49_239620 or TGME49_216810
   Note: Included by getKEGGModelForOrganism (using HMMs)

7. ATP:uridine 5'-phosphotransferase
   ATP + Uridine <=> ADP + UMP  (unknownCompartment1)
   Genes: TGME49_312480
   Note: Included by getKEGGModelForOrganism (using HMMs)

8. orotidine-5'-phosphate carboxy-lyase (UMP-forming)
   Orotidine 5'-phosphate <=> CO2 + UMP  (unknownCompartment1)
   Genes: TGME49_259660 or TGME49_259690
   Note: Included by getKEGGModelForOrganism (using HMMs)

9. UMP:diphosphate phospho-alpha-D-ribosyltransferase
   Diphosphate + UMP <=> Uracil + 5-Phospho-alpha-D-ribose 1-diphosphate  (unknownCompartment1)
   Genes: TGME49_312480
   Note: Included by getKEGGModelForOrganism (using HMMs)

10. Cytosine aminohydrolase
   H2O + Cytosine <=> Ammonia + Uracil  (unknownCompartment1)
   Genes: TGME49_200430 or TGME49_259570
   Note: Included by getKEGGModelForOrganism (using HMMs)

11. 5,6-Dihydrouracil:NADP+ oxidoreductase
   NADP+ + 5,6-Dihydrouracil <=> NADPH + H+ + Uracil  (unknownCompartment1)
   Genes: TGME49_210790 or TGME49_266880
   Note: Included by getKEGGModelForOrganism (using HMMs)

12. uracil hydro-lyase (adding D-ribose 5-phosphate;pseudouridine-5'-phosphate-forming)
   Uracil + D-Ribose 5-phosphate <=> H2O + Pseudouridine 5'-phosphate  (unknownCompartment1)
   Genes: TGME49_305030 or TGME49_250880
   Note: Included by getKEGGModelForOrganism (using HMMs)

13. ATP:pseudouridine 5'-phosphotransferase
   ATP + Pseudouridine <=> ADP + Pseudouridine 5'-phosphate  (unknownCompartment1)
   Genes: TGME49_305030 or TGME49_250880
   Note: Included by getKEGGModelForOrganism (using HMMs)

14. uridine:phosphate alpha-D-ribosyltransferase
   Orthophosphate + Uridine <=> Uracil + alpha-D-Ribose 1-phosphate  (unknownCompartment1)
   Genes: TGME49_310640 or TGME49_235000 or PNP
   Note: Included by getKEGGModelForOrganism (using HMMs)

15. deoxyuridine:orthophosphate 2-deoxy-D-ribosyltransferase;
   Orthophosphate + Deoxyuridine <=> Uracil + 2-Deoxy-D-ribose 1-phosphate  (unknownCompartment1)
   Genes: TGME49_310640 or TGME49_235000 or PNP
   Note: Included by getKEGGModelForOrganism (using HMMs)

16. Orotidine-5'-phosphate:diphosphate phospho-alpha-D-ribosyl-transferase
   Diphosphate + Orotidine 5'-phosphate <=> 5-Phospho-alpha-D-ribose 1-diphosphate + Orotate  (unknownCompartment1)
   Genes: TGME49_259660
   Note: Included by getKEGGModelForOrganism (using HMMs)

17. (S)-dihydroorotate:fumarate oxidoreductase
   Fumarate + (S)-Dihydroorotate <=> Succinate + Orotate  (unknownCompartment1)
   Genes: TGME49_210790
   Note: Included by getKEGGModelForOrganism (using HMMs)

18. (S)-dihydroorotate:quinone oxidoreductase
   (S)-Dihydroorotate + Quinone <=> Orotate + Hydroquinone (C15603)  (unknownCompartment1)
   Genes: TGME49_210790
   Note: Included by getKEGGModelForOrganism (using HMMs)

19. UTP:uridine 5'-phosphotransferase
   UTP + Uridine <=> UDP + UMP  (unknownCompartment1)
   Genes: TGME49_312480
   Note: Included by getKEGGModelForOrganism (using HMMs)

20. GTP:uridine 5'-phosphotransferase
   GTP + Uridine <=> GDP + UMP  (unknownCompartment1)
   Genes: TGME49_312480
   Note: Included by getKEGGModelForOrganism (using HMMs)

21. P1,P4-bis(5'-uridyl)-tetraphosphate uridylohydrolase
   H2O + P1,P4-Bis(5'-uridyl) tetraphosphate <=> UTP + UMP  (unknownCompartment1)
   Genes: TGME49_214780
   Note: Included by getKEGGModelForOrganism (using HMMs)

22. ATP:UDP phosphotransferase
   ATP + UDP <=> ADP + UTP  (unknownCompartment1)
   Genes: TGME49_319308 or TGME49_269035 or TGME49_295350 or TGME49_202210
   Note: Included by getKEGGModelForOrganism (using HMMs)

23. UTP phosphohydrolase
   H2O + UTP <=> Orthophosphate + UDP  (unknownCompartment1)
   Genes: TGME49_307800 or TGME49_259960 or TGME49_278882 or TGME49_225290
   Note: Included by getKEGGModelForOrganism (using HMMs)

24. UTP:cytidine 5'-phosphotransferase
   UTP + Cytidine <=> UDP + CMP  (unknownCompartment1)
   Genes: TGME49_312480
   Note: Included by getKEGGModelForOrganism (using HMMs)

25. UTP:ammonia ligase (ADP-forming)
   ATP + Ammonia + UTP <=> ADP + Orthophosphate + CTP  (unknownCompartment1)
   Genes: TGME49_299210
   Note: Included by getKEGGModelForOrganism (using HMMs)

26. CTP diphosphohydrolase (diphosphate-forming);
   H2O + CTP <=> Diphosphate + CMP  (unknownCompartment1)
   Genes: TGME49_208710
   Note: Included by getKEGGModelForOrganism (using HMMs)

27. CTP phosphohydrolase
   H2O + CTP <=> Orthophosphate + CDP  (unknownCompartment1)
   Genes: TGME49_307800 or TGME49_259960 or TGME49_278882 or TGME49_225290
   Note: Included by getKEGGModelForOrganism (using HMMs)

28. ATP:CMP phosphotransferase
   ATP + CMP <=> ADP + CDP  (unknownCompartment1)
   Genes: TGME49_307603 or TGME49_224900 or TGME49_288320 or TGME49_257740 or TGME49_281970 or TGME49_306970
   Note: Included by getKEGGModelForOrganism (using HMMs)

29. CDP phosphohydrolase
   H2O + CDP <=> Orthophosphate + CMP  (unknownCompartment1)
   Genes: TGME49_307800 or TGME49_259960 or TGME49_278882 or TGME49_225290
   Note: Included by getKEGGModelForOrganism (using HMMs)

30. ATP:CDP phosphotransferase
   ATP + CDP <=> ADP + CTP  (unknownCompartment1)
   Genes: TGME49_319308 or TGME49_269035 or TGME49_295350 or TGME49_202210
   Note: Included by getKEGGModelForOrganism (using HMMs)

31. UTP:L-glutamine amido-ligase (ADP-forming)
   H2O + ATP + L-Glutamine + UTP <=> ADP + Orthophosphate + L-Glutamate + CTP  (unknownCompartment1)
   Genes: TGME49_299210
   Note: Included by getKEGGModelForOrganism (using HMMs)

32. HCO3-:L-glutamine amido-ligase (ADP-forming, carbamate-phosphorylating)
   H2O + 2 ATP + L-Glutamine + HCO3- <=> 2 ADP + Orthophosphate + L-Glutamate + Carbamoyl phosphate  (unknownCompartment1)
   Genes: TGME49_215260
   Note: Included by getKEGGModelForOrganism (using HMMs)

33. carbamoyl-phosphate:L-aspartate carbamoyltransferase
   L-Aspartate + Carbamoyl phosphate <=> Orthophosphate + N-Carbamoyl-L-aspartate  (unknownCompartment1)
   Genes: TGME49_291640 or TGME49_215260
   Note: Included by getKEGGModelForOrganism (using HMMs)

34. (S)-dihydroorotate amidohydrolase
   H2O + (S)-Dihydroorotate <=> N-Carbamoyl-L-aspartate  (unknownCompartment1)
   Genes: TGME49_293610 or TGME49_215260
   Note: Included by getKEGGModelForOrganism (using HMMs)

35. 2'-Deoxycytidine diphosphate:oxidized-thioredoxin 2'-oxidoreductase
   H2O + Thioredoxin disulfide + dCDP <=> CDP + Thioredoxin  (unknownCompartment1)
   Genes: TGME49_294640 or TGME49_207060
   Note: Included by getKEGGModelForOrganism (using HMMs)

36. 2'-Deoxyuridine 5'-diphosphate:oxidized-thioredoxin 2'-oxidoreductase
   H2O + Thioredoxin disulfide + dUDP <=> UDP + Thioredoxin  (unknownCompartment1)
   Genes: TGME49_294640 or TGME49_207060
   Note: Included by getKEGGModelForOrganism (using HMMs)

37. ITP:uridine 5'-phosphotransferase
   ITP + Uridine <=> IDP + UMP  (unknownCompartment1)
   Genes: TGME49_312480
   Note: Included by getKEGGModelForOrganism (using HMMs)

38. ITP:cytidine 5'-phosphotransferase
   ITP + Cytidine <=> CMP + IDP  (unknownCompartment1)
   Genes: TGME49_312480
   Note: Included by getKEGGModelForOrganism (using HMMs)

39. dATP:uridine 5'-phosphotransferase
   dATP + Uridine <=> UMP + dADP  (unknownCompartment1)
   Genes: TGME49_312480
   Note: Included by getKEGGModelForOrganism (using HMMs)

40. dGTP:uridine 5'-phosphotransferase
   dGTP + Uridine <=> UMP + dGDP  (unknownCompartment1)
   Genes: TGME49_312480
   Note: Included by getKEGGModelForOrganism (using HMMs)

41. dTTP:uridine 5'-phosphotransferase
   Uridine + dTTP <=> UMP + dTDP  (unknownCompartment1)
   Genes: TGME49_312480
   Note: Included by getKEGGModelForOrganism (using HMMs)

42. dCTP:uridine 5'-phosphotransferase
   Uridine + dCTP <=> UMP + dCDP  (unknownCompartment1)
   Genes: TGME49_312480
   Note: Included by getKEGGModelForOrganism (using HMMs)

43. dUTP:uridine 5'-phosphotransferase
   Uridine + dUTP <=> UMP + dUDP  (unknownCompartment1)
   Genes: TGME49_312480
   Note: Included by getKEGGModelForOrganism (using HMMs)

44. ATP:dUMP phosphotransferase
   ATP + dUMP <=> ADP + dUDP  (unknownCompartment1)
   Genes: TGME49_306970
   Note: Included by getKEGGModelForOrganism (using HMMs)

45. ATP:dUDP phosphotransferase
   ATP + dUDP <=> ADP + dUTP  (unknownCompartment1)
   Genes: TGME49_319308 or TGME49_269035 or TGME49_295350 or TGME49_202210
   Note: Included by getKEGGModelForOrganism (using HMMs)

46. dUTP nucleotidohydrolase
   H2O + dUTP <=> Diphosphate + dUMP  (unknownCompartment1)
   Genes: TGME49_202300 or TGME49_233140
   Note: Included by getKEGGModelForOrganism (using HMMs)

47. dCMP aminohydrolase
   H2O + dCMP <=> Ammonia + dUMP  (unknownCompartment1)
   Genes: TGME49_200430
   Note: Included by getKEGGModelForOrganism (using HMMs)

48. 5,10-Methylenetetrahydrofolate:dUMP C-methyltransferase
   5,10-Methylenetetrahydrofolate + dUMP <=> dTMP + Dihydrofolate  (unknownCompartment1)
   Genes: TGME49_249180
   Note: Included by getKEGGModelForOrganism (using HMMs)

49. thymidylate 5'-phosphohydrolase
   H2O + dTMP <=> Orthophosphate + Thymidine  (unknownCompartment1)
   Genes: TGME49_239620 or TGME49_216810
   Note: Included by getKEGGModelForOrganism (using HMMs)

50. dTDP phosphohydrolase
   H2O + dTDP <=> Orthophosphate + dTMP  (unknownCompartment1)
   Genes: TGME49_307800 or TGME49_259960 or TGME49_278882 or TGME49_225290
   Note: Included by getKEGGModelForOrganism (using HMMs)

51. ATP:dTMP phosphotransferase
   ATP + dTMP <=> ADP + dTDP  (unknownCompartment1)
   Genes: TGME49_306970
   Note: Included by getKEGGModelForOrganism (using HMMs)

52. ATP:dTDP phosphotransferase
   ATP + dTDP <=> ADP + dTTP  (unknownCompartment1)
   Genes: TGME49_319308 or TGME49_269035 or TGME49_295350 or TGME49_202210
   Note: Included by getKEGGModelForOrganism (using HMMs)

53. dTTP nucleotidohydrolase
   H2O + dTTP <=> Orthophosphate + dTDP  (unknownCompartment1)
   Genes: TGME49_307800 or TGME49_259960 or TGME49_278882 or TGME49_225290
   Note: Included by getKEGGModelForOrganism (using HMMs)

54. dTTP:cytidine 5'-phosphotransferase
   dTTP + Cytidine <=> CMP + dTDP  (unknownCompartment1)
   Genes: TGME49_312480
   Note: Included by getKEGGModelForOrganism (using HMMs)

55. dTTP diphosphohydrolase
   H2O + dTTP <=> Diphosphate + dTMP  (unknownCompartment1)
   Genes: TGME49_208710
   Note: Included by getKEGGModelForOrganism (using HMMs)

56. 2'-deoxyuridine 5'-monophosphate phosphohydrolase
   H2O + dUMP <=> Orthophosphate + Deoxyuridine  (unknownCompartment1)
   Genes: TGME49_239620 or TGME49_216810
   Note: Included by getKEGGModelForOrganism (using HMMs)

57. deoxycytidine aminohydrolase
   H2O + Deoxycytidine <=> Ammonia + Deoxyuridine  (unknownCompartment1)
   Genes: TGME49_239630
   Note: Included by getKEGGModelForOrganism (using HMMs)

58. dUTP:cytidine 5'-phosphotransferase
   dUTP + Cytidine <=> CMP + dUDP  (unknownCompartment1)
   Genes: TGME49_312480
   Note: Included by getKEGGModelForOrganism (using HMMs)

59. ATP:dCMP phosphotransferase
   ATP + dCMP <=> ADP + dCDP  (unknownCompartment1)
   Genes: TGME49_307603 or TGME49_224900 or TGME49_288320 or TGME49_257740 or TGME49_281970 or TGME49_306970
   Note: Included by getKEGGModelForOrganism (using HMMs)

60. ATP:dCDP phosphotransferase
   ATP + dCDP <=> ADP + dCTP  (unknownCompartment1)
   Genes: TGME49_319308 or TGME49_269035 or TGME49_295350 or TGME49_202210
   Note: Included by getKEGGModelForOrganism (using HMMs)

61. dCTP:cytidine 5'-phosphotransferase
   dCTP + Cytidine <=> CMP + dCDP  (unknownCompartment1)
   Genes: TGME49_312480
   Note: Included by getKEGGModelForOrganism (using HMMs)

62. dGTP:cytidine 5'-phosphotransferase
   dGTP + Cytidine <=> CMP + dGDP  (unknownCompartment1)
   Genes: TGME49_312480
   Note: Included by getKEGGModelForOrganism (using HMMs)

63. dATP:cytidine 5'-phosphotransferase
   dATP + Cytidine <=> CMP + dADP  (unknownCompartment1)
   Genes: TGME49_312480
   Note: Included by getKEGGModelForOrganism (using HMMs)

64. Uridine 3'-monophosphate phosphohydrolase
   H2O + 3'-UMP <=> Orthophosphate + Uridine  (unknownCompartment1)
   Genes: TGME49_239620
   Note: Included by getKEGGModelForOrganism (using HMMs)

65. Cytidine aminohydrolase
   H2O + Cytidine <=> Ammonia + Uridine  (unknownCompartment1)
   Genes: TGME49_239630
   Note: Included by getKEGGModelForOrganism (using HMMs)

66. cytidine-5'-monophosphate phosphohydrolase
   H2O + CMP <=> Orthophosphate + Cytidine  (unknownCompartment1)
   Genes: TGME49_239620 or TGME49_216810
   Note: Included by getKEGGModelForOrganism (using HMMs)

67. ATP:cytidine 5'-phosphotransferase
   ATP + Cytidine <=> ADP + CMP  (unknownCompartment1)
   Genes: TGME49_312480
   Note: Included by getKEGGModelForOrganism (using HMMs)

68. GTP:cytidine 5'-phosphotransferase
   GTP + Cytidine <=> GDP + CMP  (unknownCompartment1)
   Genes: TGME49_312480
   Note: Included by getKEGGModelForOrganism (using HMMs)

69. Cytidine 3'-phosphate phosphohydrolase
   H2O + 3'-CMP <=> Orthophosphate + Cytidine  (unknownCompartment1)
   Genes: TGME49_239620
   Note: Included by getKEGGModelForOrganism (using HMMs)

70. 3-ureidopropanoate amidohydrolase
   H2O + 3-Ureidopropionate <=> CO2 + Ammonia + beta-Alanine  (unknownCompartment1)
   Genes: TGME49_265860
   Note: Included by getKEGGModelForOrganism (using HMMs)

71. 5-Methylcytosine aminohydrolase
   H2O + 5-Methylcytosine <=> Ammonia + Thymine  (unknownCompartment1)
   Genes: TGME49_200430 or TGME49_259570
   Note: Included by getKEGGModelForOrganism (using HMMs)

72. 5,6-Dihydrothymine:NADP+ oxidoreductase
   NADP+ + (R)-5,6-Dihydrothymine <=> NADPH + H+ + Thymine  (unknownCompartment1)
   Genes: TGME49_210790 or TGME49_266880
   Note: Included by getKEGGModelForOrganism (using HMMs)

73. 2'-deoxycytidine 5'-monophosphate phosphohydrolase
   H2O + dCMP <=> Orthophosphate + Deoxycytidine  (unknownCompartment1)
   Genes: TGME49_239620 or TGME49_216810
   Note: Included by getKEGGModelForOrganism (using HMMs)

74. 2',3'-Cyclic UMP 3'-nucleotidohydrolase
   H2O + 2',3'-Cyclic UMP <=> 3'-UMP  (unknownCompartment1)
   Genes: TGME49_239620
   Note: Included by getKEGGModelForOrganism (using HMMs)

75. 2',3'-Cyclic CMP 3'-nucleotidohydrolase
   H2O + 2',3'-Cyclic CMP <=> 3'-CMP  (unknownCompartment1)
   Genes: TGME49_239620
   Note: Included by getKEGGModelForOrganism (using HMMs)

76. (R)-3-ureidoisobutyrate amidohydrolase
   H2O + (R)-3-Ureidoisobutyrate <=> CO2 + Ammonia + (R)-3-Amino-2-methylpropanoate  (unknownCompartment1)
   Genes: TGME49_265860
   Note: Included by getKEGGModelForOrganism (using HMMs)

77. 3-hydroxypropionate:NADP+ oxidoreductase
   NADP+ + 3-Hydroxypropanoate <=> NADPH + H+ + 3-Oxopropanoate  (unknownCompartment1)
   Genes: TGME49_294820 or TGME49_253960 or TGME49_217740 or TGME49_271888 or TGME49_269120 or HAD2SCP2 or TGME49_290890 or TGME49_304470 or TGME49_313050 or TGME49_269400 or TGME49_226300 or TGME49_309265 or TGME49_260460 or TGME49_231920
   Note: Included by getKEGGModelForOrganism (using HMMs)

78. R09983
   H2O + Aminoacrylate <=> Ammonia + 3-Oxopropanoate  (unknownCompartment1)
   Genes: TGME49_320730 or TGME49_261940 or TGME49_254690
   Note: Included by getKEGGModelForOrganism (using HMMs)

79. R09982
   (Z)-3-Peroxyaminoacrylate <=> Aminoacrylate  (unknownCompartment1)
   Genes: TGME49_254740
   Note: Included by getKEGGModelForOrganism (using HMMs)